AGORA2 Staphylococcus aureus M1311: Glutathione metabolism
Organism: Staphylococcus aureus M1311
6 reactions and 4 genes.

1. (5-Glutamyl)-peptide:amino-acid 5-glutamyltransferase, EC 2.3.2.2
   L-3-Cyanoalanine + L-glutamate + H+ ⇌ gamma-Glutamyl-beta-cyanoalanine + H2O  (cytosol)
   Genes: U7O_RS05655

2. (5-Glutamyl)-peptide:amino-acid 5-glutamyltransferase, EC 2.3.2.2
   L-3-Cyanoalanine + L-glutamate + 2 H+ → gamma-Glutamyl-3-aminopropiononitrile + CO2 + H2O  (cytosol)
   Genes: U7O_RS05655

3. Alanyl Aminopeptidase (Cys-Gly), EC 3.4.11.1, 3.4.11.2, 3.4.11.23, 3.4.13.-, 3.4.13.18
   L-cysteinylglycine + H2O → L-cysteine + Glycine  (cytosol)
   Genes: U7O_RS10475 or U7O_RS15580 or U7O_RS12625

4. Gamma-Glutamylcysteine Synthetase, EC 6.3.2.2
   ATP + L-cysteine + L-glutamate → ADP + gamma-L-Glutamyl-L-cysteine + H+ + phosphate  (cytosol)

5. Glutathione Synthetase, EC 6.3.2.3
   ATP + gamma-L-Glutamyl-L-cysteine + Glycine → ADP + Reduced glutathione + H+ + phosphate  (cytosol)

6. Gamma-glutamyltransferase, EC 2.3.2.2
   L-cysteinylglycine + L-glutamate → Reduced glutathione + H2O  (cytosol)
   Genes: U7O_RS05655

Genes: U7O_RS05655, U7O_RS10475, U7O_RS15580, U7O_RS12625